Tyrosine metabolism in Streptococcus nov ERR2221358
Subsystem of AGORA2 Streptococcus nov ERR2221358, a genome-scale metabolic model of Streptococcus nov ERR2221358, version 2.01. It holds 3 reactions and 3 genes.

1. prephenate dehydrogenase, EC 1.3.1.12
   NAD+ + Prephenate → 3-(4-hydroxyphenyl)pyruvate + CO2 + NADH  (cytosol)
   Genes: ERR2221358.contigs.RAST.CDS.270

2. Tyrosine Transaminase, EC 2.6.1.1, 2.6.1.5, 2.6.1.57, 2.6.1.9
   2-Oxoglutarate + L-tyrosine ⇌ 3-(4-hydroxyphenyl)pyruvate + L-glutamate  (cytosol)
   Genes: ERR2221358.contigs.RAST.CDS.316 or ERR2221358.contigs.RAST.CDS.1231

3. PrephenateNADP+ oxidoreductase(decarboxylating), EC 1.3.1.13
   NADP+ + Prephenate → 3-(4-hydroxyphenyl)pyruvate + CO2 + NADPH  (cytosol)
   Genes: ERR2221358.contigs.RAST.CDS.270

Genes: ERR2221358.contigs.RAST.CDS.270, ERR2221358.contigs.RAST.CDS.316, ERR2221358.contigs.RAST.CDS.1231